Lysine metabolism in Acinetobacter baumannii AB 1582 8
Subsystem of AGORA2 Acinetobacter baumannii AB 1582 8, a genome-scale metabolic model of Acinetobacter baumannii AB 1582 8, version 2.01. It holds 10 reactions and 16 genes.

- L-Aspartate 4-semialdehyde + Pyruvate ⇌ 4-hydroxy-tetrahydrodipicolinate + H2O + H+ in the cytosol. 4-hydroxy-tetrahydrodipicolinate synthase, encoded by 1221245.3.2250.peg or 1221245.3.3063.peg or 1221245.3.3826.peg.
- 4-hydroxy-tetrahydrodipicolinate + H+ + NADH ⇌ H2O + NAD+ + 2,3,4,5-Tetrahydrodipicolinate in the cytosol. 4-hydroxy-tetrahydrodipicolinate reductase, encoded by 1221245.3.1898.peg.
- H2O + Succinyl-CoA + 2,3,4,5-Tetrahydrodipicolinate → CoA + N-Succinyl-2-L-amino-6-oxoheptanedioate in the cytosol. tetrahydrodipicolinate succinylase (EC 2.3.1.117), encoded by 1221245.3.490.peg. MetaNetX MNXR5036.
- 2-Oxoglutarate + N-Succinyl-LL-2,6-diaminoheptanedioate ⇌ L-glutamate + N-Succinyl-2-L-amino-6-oxoheptanedioate in the cytosol. succinyldiaminopimelate transaminase (EC 2.6.1.17), encoded by 1221245.3.2224_10.peg. MetaNetX MNXR32377.
- 2-Oxoglutarate + N6-Acetyl-LL-2,6-diaminoheptanedioate ⇌ N Acetyl L 2 amino 6 oxopimelate + L-glutamate in the cytosol. Acetyl-L,L-diaminopimelate aminotransferase (EC 2.6.1.-), encoded by 1221245.3.1842.peg or 1221245.3.507.peg or 1221245.3.762.peg. MetaNetX MNXR36038.
- H2O + N6-Acetyl-LL-2,6-diaminoheptanedioate ⇌ LL-2,6-Diaminoheptanedioate + Acetate in the cytosol. N-acetyl-L,L-diaminopimelate deacetylase (EC 3.5.1.47), encoded by 1221245.3.551_17.peg. MetaNetX MNXR6536.
- LL-2,6-Diaminoheptanedioate ⇌ meso-2,6-Diaminoheptanedioate in the cytosol. diaminopimelate epimerase (EC 5.1.1.7), encoded by B741_RS0102920. MetaNetX MNXR1432.
- meso-2,6-Diaminoheptanedioate + H+ → CO2 + L-lysine in the cytosol. diaminopimelate decarboxylase (EC 4.1.1.20), encoded by 1221245.3.233_21.peg or 1221245.3.2809_22.peg or 1221245.3.624_22.peg. MetaNetX MNXR1430.
- L-lysine ⇌ (3S)-3,6-Diaminohexanoate in the cytosol. Lysine 2,3-aminomutase (EC 5.4.3.2), encoded by B741_RS0118165. MetaNetX MNXR3345.
- H2O + N-Succinyl-LL-2,6-diaminoheptanedioate → LL-2,6-Diaminoheptanedioate + Succinate in the cytosol. succinyl-diaminopimelate desuccinylase (EC 3.5.1.18), encoded by 1221245.3.203.peg. MetaNetX MNXR4792.